Pathway: Metabolic pathways - Prochlorococcus marinus MIT 9301 (part 5 of 6)
KEGG pathway pmg01100
Organism: Prochlorococcus marinus MIT 9301 (Prokaryotes > Bacteria > Cyanobacteriota > Prochlorococcus)
Derived from the reference map by orthology, which does not show that the pathway is active here.

Further reactions
  UDP-glucose <=> UDP-6-sulfoquinovose. UDP-glucose + Sulfite <=> UDP-6-sulfoquinovose + H2O (R05775, EC 3.13.1.1). Catalysed by UDP-sulfoquinovose synthase: sqdB (P9301_18551).
  gamma-L-Glutamyl-L-cysteine <=> Glutathione. ATP + gamma-L-Glutamyl-L-cysteine + Glycine <=> ADP + Orthophosphate + Glutathione (R00497, EC 6.3.2.3). Catalysed by glutathione synthase: gshB (P9301_01981).
  2-Methyl-6-solanyl-1,4-benzoquinol <=> Plastoquinol-9. S-Adenosyl-L-methionine + 2-Methyl-6-solanyl-1,4-benzoquinol <=> S-Adenosyl-L-homocysteine + Plastoquinol-9 (R10709, EC 2.1.1.295). Catalysed by MPBQ/MSBQ methyltransferase: P9301_16961.
  Hexadecanoic acid <=> Palmitoyl-CoA. ATP + Hexadecanoic acid + CoA <=> AMP + Palmitoyl-CoA + Diphosphate (R01280, EC 6.2.1.3). Catalysed by long-chain-fatty-acid---CoA ligase: fadD (P9301_04221).
  Ubiquinone + NADH + H+ => Ubiquinol + NAD+. Ubiquinone + NADH + H+ + 4 H+ <=> Ubiquinol + NAD+ + 4 H+ (R11945, EC 7.1.1.2). Catalysed by NAD(P)H-quinone oxidoreductase subunit 1: ndhA (P9301_01801); NAD(P)H-quinone oxidoreductase subunit 2: ndhB (P9301_04591); NAD(P)H-quinone oxidoreductase subunit 3: ndhC (P9301_03181); NAD(P)H-quinone oxidoreductase subunit 4: P9301_01691, P9301_06201; NAD(P)H-quinone oxidoreductase subunit 4L: ndhE (P9301_01771); NAD(P)H-quinone oxidoreductase subunit 5: ndhF (P9301_01681); NAD(P)H-quinone oxidoreductase subunit 6: ndhG (P9301_01781); NAD(P)H-quinone oxidoreductase subunit H: ndhH (P9301_01921); NAD(P)H-quinone oxidoreductase subunit I: ndhI (P9301_01791); NAD(P)H-quinone oxidoreductase subunit J: ndhJ (P9301_03161); NAD(P)H-quinone oxidoreductase subunit K: ndhK (P9301_03171); NAD(P)H-quinone oxidoreductase subunit L: P9301_05961; NAD(P)H-quinone oxidoreductase subunit M: P9301_01641; NAD(P)H-quinone oxidoreductase subunit N: P9301_17501.
  D-Ribose 5-phosphate <=> 5-Phospho-alpha-D-ribose 1-diphosphate. ATP + D-Ribose 5-phosphate <=> AMP + 5-Phospho-alpha-D-ribose 1-diphosphate (R01049, EC 2.7.6.1). Catalysed by ribose-phosphate pyrophosphokinase: prsA (P9301_11871).
  Plastoquinol + Oxidized plastocyanin => Plastoquinone + Reduced plastocyanin. Plastoquinol + 2 Oxidized plastocyanin + 2 H+ <=> Plastoquinone + 2 Reduced plastocyanin + 4 H+ (R03817, EC 7.1.1.6). Catalysed by cytochrome b6-f complex iron-sulfur subunit: petC (P9301_04871).
  Plastoquinone + H2O => Plastoquinol + Oxygen. 2 H2O + 2 Plastoquinone + 4 hn <=> Oxygen + 2 Plastoquinol (R09503, EC 1.10.3.9). Catalysed by photosystem II P680 reaction center D1 protein: psbA (P9301_02451); photosystem II P680 reaction center D2 protein: psbD (P9301_13491).
  Reduced plastocyanin + Oxidized ferredoxin => Oxidized plastocyanin + Reduced ferredoxin. Reduced plastocyanin + Oxidized ferredoxin + hn <=> Oxidized plastocyanin + Reduced ferredoxin (R09542, EC 1.97.1.12). Catalysed by photosystem I P700 chlorophyll a apoprotein A1: psaA (P9301_17161); photosystem I P700 chlorophyll a apoprotein A2: psaB (P9301_17151); photosystem I iron-sulfur center: psaC (P9301_18001).
  2-Oxoadipate <=> Glutaryl-CoA. 2-Oxoadipate + CoA + NAD+ <=> Glutaryl-CoA + CO2 + NADH + H+ (R01933, EC 1.2.1.-). Catalysed by dihydrolipoyl dehydrogenase: lpd.
  Malonyl-[acyl-carrier protein] + Hexadecanoyl-[acp] <=> 3-Oxostearoyl-[acp]. Hexadecanoyl-[acp] + Malonyl-[acyl-carrier protein] <=> 3-Oxostearoyl-[acp] + Acyl-carrier protein + CO2 (R07762, EC 2.3.1.179). Catalysed by 3-oxoacyl-[acyl-carrier-protein] synthase II: fabF.
  3-Oxostearoyl-[acp] <=> (3R)-3-Hydroxyoctadecanoyl-[acyl-carrier protein]. 3-Oxostearoyl-[acp] + NADPH + H+ <=> (3R)-3-Hydroxyoctadecanoyl-[acyl-carrier protein] + NADP+ (R07763, EC 1.1.1.100). Catalysed by 3-oxoacyl-[acyl-carrier protein] reductase: P9301_04781.
  (3R)-3-Hydroxyoctadecanoyl-[acyl-carrier protein] <=> (2E)-Octadecenoyl-[acp]. (3R)-3-Hydroxyoctadecanoyl-[acyl-carrier protein] <=> (2E)-Octadecenoyl-[acp] + H2O (R07764, EC 2.3.1.-, 4.2.1.-). Catalysed by 3-hydroxyacyl-[acyl-carrier-protein] dehydratase: fabZ.
  (2E)-Octadecenoyl-[acp] <=> Octadecanoyl-[acyl-carrier protein]. (2E)-Octadecenoyl-[acp] + NADH + H+ <=> Octadecanoyl-[acyl-carrier protein] + NAD+ (R07765, EC 1.3.1.9). Catalysed by enoyl-[acyl-carrier protein] reductase I: fabI.
  Octanoic acid <=> [Lipoyl-carrier protein E2]-N6-octanoyl-L-lysine. ATP + Octanoic acid + Lipoyl-carrier protein E2 <=> [Lipoyl-carrier protein E2]-N6-octanoyl-L-lysine + AMP + Diphosphate (R12429, EC 6.3.1.20). Catalysed by lipoate---protein ligase: lplA (P9301_05651).
  2,5-Dichloro-4-oxohex-2-enedioate <=> 2,5-Dichloro-carboxymethylenebut-2-en-4-olide. 2,5-Dichloro-carboxymethylenebut-2-en-4-olide + H2O <=> 2,5-Dichloro-4-oxohex-2-enedioate (R06835, EC 3.1.1.45). Catalysed by carboxymethylenebutenolidase: P9301_16031.
  L-Glutamate <=> L-Glutamine. L-Glutamine + H2O <=> L-Glutamate + Ammonia (R00256, EC 3.5.1.2, 6.3.5.5). Catalysed by carbamoyl-phosphate synthase large subunit: carB; carbamoyl-phosphate synthase small subunit: carA; phosphoribosylformylglycinamidine synthase subunit PurQ / glutaminase: P9301_08411.
  L-Glutamate <=> D-Glutamate (R00260, EC 5.1.1.3). Catalysed by glutamate racemase: murI (P9301_06431).
  2-Hydroxy-3-oxopropanoate <=> 2-Dehydro-3-deoxy-D-glucarate. 2-Hydroxy-3-oxopropanoate + Pyruvate <=> 2-Dehydro-3-deoxy-D-glucarate (R03277, EC 4.1.2.20). Catalysed by 2-dehydro-3-deoxyglucarate aldolase: P9301_14021.
  (4R)-4-Hydroxy-2-oxoglutarate <=> L-erythro-4-Hydroxyglutamate. L-erythro-4-Hydroxyglutamate + 2-Oxoglutarate <=> (4R)-4-Hydroxy-2-oxoglutarate + L-Glutamate (R05052, EC 2.6.1.1). Catalysed by aspartate aminotransferase: aspC.
  L-Serine + Glyoxylate <=> Glycine + Hydroxypyruvate. L-Serine + Pyruvate <=> Hydroxypyruvate + L-Alanine (R00585, EC 2.6.1.51). Catalysed by alanine-glyoxylate transaminase / serine-glyoxylate transaminase / serine-pyruvate transaminase: spt.
  alpha-Aminopropiononitrile <=> Alanine. alpha-Aminopropiononitrile + 2 H2O <=> Alanine + Ammonia (R03542, EC 3.5.5.1). Catalysed by nitrilase: P9301_13131.
  gamma-Amino-gamma-cyanobutanoate <=> Glutamate. gamma-Amino-gamma-cyanobutanoate + 2 H2O <=> Glutamate + Ammonia (R01887, EC 3.5.5.1). Catalysed by nitrilase: P9301_13131.
  L-Aspartate <=> N-Acetyl-L-aspartate. N-Acetyl-L-aspartate + H2O <=> Acetate + L-Aspartate (R00488, EC 3.5.1.15). Catalysed by aspartoacylase: aspA (P9301_02431).
  Acetate <=> Acetyl adenylate. ATP + Acetate <=> Diphosphate + Acetyl adenylate (R00316, EC 6.2.1.1). Catalysed by acetyl-CoA synthetase: acs.
  Acetyl adenylate <=> Acetyl-CoA. Acetyl adenylate + CoA <=> AMP + Acetyl-CoA (R00236, EC 6.2.1.1). Catalysed by acetyl-CoA synthetase: acs.
  Acetaldehyde <=> Acetate. Acetaldehyde + NAD+ + H2O <=> Acetate + NADH + H+ (R00710, EC 1.2.1.3). Catalysed by aldehyde dehydrogenase (NAD+): P9301_03581.
  Pyruvate <=> Acetyl-CoA. Pyruvate + CoA + NAD+ <=> Acetyl-CoA + CO2 + NADH + H+ (R00209, EC 1.2.1.104). Catalysed by pyruvate dehydrogenase E1 component subunit alpha: acoA (P9301_14731); pyruvate dehydrogenase E1 component subunit beta: pdhB (P9301_09281); dihydrolipoyl dehydrogenase: lpd; pyruvate dehydrogenase E2 component (dihydrolipoyllysine-residue acetyltransferase): pdhC (P9301_04241).
  L-Cysteate <=> 3-Sulfopyruvate. L-Cysteate + 2-Oxoglutarate <=> 3-Sulfopyruvate + L-Glutamate (R02433, EC 2.6.1.1). Catalysed by aspartate aminotransferase: aspC.
  D-Alanine <=> D-Alanyl-D-alanine. ATP + 2 D-Alanine <=> ADP + Orthophosphate + D-Alanyl-D-alanine (R01150, EC 6.3.2.4). Catalysed by D-alanine-D-alanine ligase: ddlA (P9301_14921).
  3-Sulfinylpyruvate <=> 3-Sulfino-L-alanine. 3-Sulfino-L-alanine + 2-Oxoglutarate <=> 3-Sulfinylpyruvate + L-Glutamate (R02619, EC 2.6.1.1). Catalysed by aspartate aminotransferase: aspC.
  L-Cysteine + [Enzyme]-cysteine <=> [Enzyme]-S-sulfanylcysteine. [Enzyme]-cysteine + L-Cysteine <=> [Enzyme]-S-sulfanylcysteine + L-Alanine (R07460, EC 2.8.1.7). Catalysed by cysteine desulfurase: P9301_01901, P9301_09721.
  Mercaptopyruvate <=> L-Cysteine. L-Cysteine + 2-Oxoglutarate <=> Mercaptopyruvate + Glutamate (R00896, EC 2.6.1.1). Catalysed by aspartate aminotransferase: aspC.
  Phosphoenolpyruvate <=> Pyruvate. Nucleoside triphosphate + Pyruvate <=> NDP + Phosphoenolpyruvate (R02320, EC 2.7.1.40). Catalysed by pyruvate kinase: pykF.
  Oxaloacetate <=> L-Aspartate. L-Aspartate + H2O + Oxygen <=> Oxaloacetate + Ammonia + Hydrogen peroxide (R00357, EC 1.4.3.16). Catalysed by L-aspartate oxidase: nadB.
  2-Oxoglutarate <=> Succinyl-CoA. 2-Oxoglutarate + CoA + NAD+ <=> Succinyl-CoA + CO2 + NADH + H+ (R08549, EC 1.2.1.105). Catalysed by dihydrolipoyl dehydrogenase: lpd.
  D-Glutamate <=> D-Glutamine. D-Glutamine + H2O <=> D-Glutamate + Ammonia (R01579, EC 3.5.1.2). Catalysed by phosphoribosylformylglycinamidine synthase subunit PurQ / glutaminase: P9301_08411.
  (S)-Methylmalonate semialdehyde <=> Methylmalonate. (S)-Methylmalonate semialdehyde + NAD+ + H2O <=> Methylmalonate + NADH + H+ (R03869, EC 1.2.1.3). Catalysed by aldehyde dehydrogenase (NAD+): P9301_03581.
  Phenylpyruvate <=> 2-Hydroxy-3-phenylpropenoate (R01378, EC 5.3.2.1). Catalysed by phenylpyruvate tautomerase: P9301_13671.
  3-(4-Hydroxyphenyl)pyruvate <=> 2-Hydroxy-3-(4-hydroxyphenyl)propenoate (R03342, EC 5.3.2.1). Catalysed by phenylpyruvate tautomerase: P9301_13671.
  D-Ribulose 5-phosphate <=> D-Ribulose. ATP + D-Ribulose <=> ADP + D-Ribulose 5-phosphate (R01526, EC 2.7.1.47). Catalysed by D-ribulokinase: xylB (P9301_03351).
  GTP <=> Guanosine 3'-diphosphate 5'-triphosphate. ATP + GTP <=> AMP + Guanosine 3'-diphosphate 5'-triphosphate (R00429, EC 2.7.6.5). Catalysed by GTP diphosphokinase / guanosine-3',5'-bis(diphosphate) 3'-diphosphatase: spoT (P9301_02111).
  Guanosine 3'-diphosphate 5'-triphosphate <=> Guanosine 3',5'-bis(diphosphate). Guanosine 3'-diphosphate 5'-triphosphate + H2O <=> Guanosine 3',5'-bis(diphosphate) + Orthophosphate (R03409, EC 3.6.1.11, 3.6.1.40). Catalysed by exopolyphosphatase / guanosine-5'-triphosphate,3'-diphosphate pyrophosphatase: ppx (P9301_04821).
  Guanosine 3',5'-bis(diphosphate) <=> GDP. Guanosine 3',5'-bis(diphosphate) + H2O <=> GDP + Diphosphate (R00336, EC 3.1.7.2). Catalysed by GTP diphosphokinase / guanosine-3',5'-bis(diphosphate) 3'-diphosphatase: spoT.
  GDP <=> GTP. GTP + Pyruvate <=> GDP + Phosphoenolpyruvate (R00430, EC 2.7.1.40). Catalysed by pyruvate kinase: pykF.
  GTP <=> 3',5'-Cyclic GMP. GTP <=> 3',5'-Cyclic GMP + Diphosphate (R00434, EC 4.6.1.1). Catalysed by adenylate cyclase: P9301_01751.
  Xanthosine 5'-phosphate <=> Xanthosine. Xanthosine 5'-phosphate + H2O <=> Xanthosine + Orthophosphate (R02719, EC 3.1.3.5). Catalysed by 5'/3'-nucleotidase: surE.
  GTP <=> dGTP. dGTP + Thioredoxin disulfide + H2O <=> GTP + Thioredoxin (R02020, EC 1.17.4.2). Catalysed by ribonucleotide reductase, class II: nrdJ (P9301_07141).
  dGTP <=> dGMP. dGTP + H2O <=> dGMP + Diphosphate (R01855, EC 3.6.1.-). Catalysed by XTP/dITP diphosphohydrolase: P9301_03031.
  Deoxyguanosine <=> dGMP. dGMP + H2O <=> Deoxyguanosine + Orthophosphate (R01968, EC 3.1.3.5). Catalysed by 5'/3'-nucleotidase: surE.
  Tetrahydrofolate <=> 10-Formyltetrahydrofolate. 10-Formyltetrahydrofolate + H2O <=> Formate + Tetrahydrofolate (R00944, EC 3.5.1.10). Catalysed by formyltetrahydrofolate deformylase: purU (P9301_18931).
  Folinic acid <=> 5,10-Methenyltetrahydrofolate. ATP + Folinic acid + H+ <=> ADP + Orthophosphate + 5,10-Methenyltetrahydrofolate (R02301, EC 6.3.3.2). Catalysed by 5-formyltetrahydrofolate cyclo-ligase: P9301_11591.
  Tetrahydrofolate <=> 10-Formyltetrahydrofolate. L-Methionyl-tRNA + 10-Formyltetrahydrofolate <=> Tetrahydrofolate + N-Formylmethionyl-tRNA (R03940, EC 2.1.2.9). Catalysed by methionyl-tRNA formyltransferase: fmt (P9301_10271).
  Tetrahydrofolate <=> 5,10-Methenyltetrahydrofolate. 5'-Phosphoribosylglycinamide + 5,10-Methenyltetrahydrofolate + H2O <=> 5'-Phosphoribosyl-N-formylglycinamide + Tetrahydrofolate (R04326, EC 2.1.2.2). Catalysed by phosphoribosylglycinamide formyltransferase 1: purN.
  L-Methionine <=> Methanethiol. O-Acetyl-L-homoserine + Methanethiol <=> L-Methionine + Acetate (R00651, EC 2.5.1.49). Catalysed by O-acetylhomoserine (thiol)-lyase: met17 (P9301_06691).
  Sulfate <=> Adenylyl sulfate. ADP + Sulfate <=> Orthophosphate + Adenylyl sulfate (R00530, EC 2.7.7.5). Catalysed by sulfate adenylyltransferase (ADP) / ATP adenylyltransferase: apa2 (P9301_09851).
  Adenylyl sulfate <=> P1,P4-Bis(5'-adenosyl)tetraphosphate. Adenylyl sulfate + ATP <=> Sulfate + P1,P4-Bis(5'-adenosyl)tetraphosphate (R01618, EC 2.7.7.53). Catalysed by sulfate adenylyltransferase (ADP) / ATP adenylyltransferase: apa2.
  Adenosine <=> Adenine. Adenosine + Orthophosphate <=> Adenine + alpha-D-Ribose 1-phosphate (R01561, EC 2.4.2.1). Catalysed by purine-nucleoside/S-methyl-5'-thioadenosine phosphorylase / adenosine deaminase: P9301_05541.
  AMP <=> Adenine. AMP + Diphosphate <=> Adenine + 5-Phospho-alpha-D-ribose 1-diphosphate (R00190, EC 2.4.2.7). Catalysed by adenine phosphoribosyltransferase: apt (P9301_14411).
  P1,P4-Bis(5'-adenosyl)tetraphosphate <=> ADP. ADP + ATP <=> Orthophosphate + P1,P4-Bis(5'-adenosyl)tetraphosphate (R00126, EC 2.7.7.53). Catalysed by sulfate adenylyltransferase (ADP) / ATP adenylyltransferase: apa2.
  ATP <=> 3',5'-Cyclic AMP. ATP <=> 3',5'-Cyclic AMP + Diphosphate (R00089, EC 4.6.1.1). Catalysed by adenylate cyclase: P9301_01751.
  ATP <=> dATP. dATP + Thioredoxin disulfide + H2O <=> ATP + Thioredoxin (R02014, EC 1.17.4.2). Catalysed by ribonucleotide reductase, class II: nrdJ.
  dATP <=> dADP. dATP + Pyruvate <=> dADP + Phosphoenolpyruvate (R01138, EC 2.7.1.40). Catalysed by pyruvate kinase: pykF.
  dADP <=> dAMP. ATP + dAMP <=> ADP + dADP (R01547, EC 2.7.4.3). Catalysed by adenylate kinase: adk.
  dAMP <=> Deoxyadenosine. dAMP + H2O <=> Deoxyadenosine + Orthophosphate (R02088, EC 3.1.3.5). Catalysed by 5'/3'-nucleotidase: surE.
  Cob(I)yrinate a,c diamide <=> Adenosyl cobyrinate a,c diamide. Cob(I)yrinate a,c diamide + ATP <=> Adenosyl cobyrinate a,c diamide + Triphosphate (R05220, EC 2.5.1.17). Catalysed by cob(I)alamin adenosyltransferase: P9301_02681; cob(I)alamin adenosyltransferase: cobO, P9301_17611.
  Phytyl diphosphate <=> Geranylgeranyl diphosphate. Geranylgeranyl diphosphate + 3 H+ + 3 NADPH <=> Phytyl diphosphate + 3 NADP+ (R02063, EC 1.3.1.83). Catalysed by geranylgeranyl diphosphate/geranylgeranyl-bacteriochlorophyllide a reductase: chlP (P9301_08201).
  1-(5'-Phosphoribosyl)-5-amino-4-imidazolecarboxamide <=> 5-Amino-4-imidazolecarboxyamide. 1-(5'-Phosphoribosyl)-5-amino-4-imidazolecarboxamide + Diphosphate <=> 5-Amino-4-imidazolecarboxyamide + 5-Phospho-alpha-D-ribose 1-diphosphate (R04378, EC 2.4.2.7). Catalysed by adenine phosphoribosyltransferase: apt.
  Dimethylallyl diphosphate <=> tRNA containing 6-isopentenyladenosine. Dimethylallyl diphosphate + tRNA adenine <=> Diphosphate + tRNA containing 6-isopentenyladenosine (R01122, EC 2.5.1.75). Catalysed by tRNA dimethylallyltransferase: miaA (P9301_18261).
  D-Fructose <=> D-Fructose 6-phosphate. ATP + D-Fructose <=> ADP + D-Fructose 6-phosphate (R00760, EC 2.7.1.4). Catalysed by fructokinase: P9301_18191.
  D-Fructose 1-phosphate <=> Glycerone phosphate. D-Fructose 1-phosphate <=> Glycerone phosphate + D-Glyceraldehyde (R02568, EC 4.1.2.13). Catalysed by fructose-bisphosphate aldolase, class II: cbbA.
  beta-D-Glucose <=> beta-D-Glucose 6-phosphate. ATP + beta-D-Glucose <=> ADP + beta-D-Glucose 6-phosphate (R01600, EC 2.7.1.2). Catalysed by glucokinase: glk.
  CTP <=> CMP. CTP + H2O <=> CMP + Diphosphate (R00515, EC 3.6.1.-). Catalysed by nucleoside triphosphate pyrophosphatase: maf (P9301_13511).
  CMP <=> Cytidine. CMP + H2O <=> Cytidine + Orthophosphate (R00511, EC 3.1.3.5). Catalysed by 5'/3'-nucleotidase: surE.
  Uracil <=> Cytosine. Cytosine + H2O <=> Uracil + Ammonia (R00974, EC 3.5.4.1). Catalysed by cytosine/creatinine deaminase: codA (P9301_14901).
  CMP <=> Cytidine. ATP + Cytidine <=> ADP + CMP (R00513, EC 2.7.1.48). Catalysed by uridine kinase: P9301_10701.
  CMP <=> Cytidine. UTP + Cytidine <=> UDP + CMP (R00516). Catalysed by uridine kinase: P9301_10701.
  CMP <=> Cytidine. GTP + Cytidine <=> GDP + CMP (R00517, EC 2.7.1.48). Catalysed by uridine kinase: P9301_10701.
  CMP <=> Cytidine. dATP + Cytidine <=> dADP + CMP (R01548). Catalysed by uridine kinase: P9301_10701.
  CMP <=> Cytidine. dGTP + Cytidine <=> dGDP + CMP (R02091). Catalysed by uridine kinase: P9301_10701.
  CMP <=> Cytidine. dCTP + Cytidine <=> dCDP + CMP (R02371). Catalysed by uridine kinase: P9301_10701.
  CMP <=> Cytidine. dUTP + Cytidine <=> dUDP + CMP (R02372). Catalysed by uridine kinase: P9301_10701.
  CDP <=> CMP. ATP + CMP <=> ADP + CDP (R00512, EC 2.7.4.25). Catalysed by pantoate ligase / CMP/dCMP kinase: cmk.
  CTP <=> dCTP. dCTP + Thioredoxin disulfide + H2O <=> CTP + Thioredoxin (R02022, EC 1.17.4.2). Catalysed by ribonucleotide reductase, class II: nrdJ.
  dCTP <=> dUTP. dCTP + H2O <=> dUTP + Ammonia (R02325, EC 3.5.4.13). Catalysed by dCTP deaminase: dcd (P9301_02671).
  dUTP <=> UTP. dUTP + Thioredoxin disulfide + H2O <=> UTP + Thioredoxin (R02023, EC 1.17.4.2). Catalysed by ribonucleotide reductase, class II: nrdJ.
  dUDP <=> dUMP. ATP + dUMP <=> ADP + dUDP (R02098, EC 2.7.4.9). Catalysed by dTMP kinase: tmk.
  L-Serine <=> 5,10-Methylenetetrahydromethanopterin. L-Serine + 5,6,7,8-Tetrahydromethanopterin <=> 5,10-Methylenetetrahydromethanopterin + Glycine + H2O (R09099, EC 2.1.2.1). Catalysed by glycine hydroxymethyltransferase: glyA.
  Uroporphyrinogen I <=> Coproporphyrinogen I. Uroporphyrinogen I <=> Coproporphyrinogen I + 4 CO2 (R04972, EC 4.1.1.37). Catalysed by uroporphyrinogen decarboxylase: hemE.
  Protoporphyrin <=> Magnesium protoporphyrin. ATP + Protoporphyrin + Magnesium cation + H2O <=> ADP + Orthophosphate + Magnesium protoporphyrin + 2 H+ (R03877, EC 6.6.1.1). Catalysed by magnesium chelatase subunit H: chlH (P9301_10391); magnesium chelatase subunit D: chlD (P9301_03121); magnesium chelatase subunit I: chlI (P9301_11611).
  Magnesium protoporphyrin <=> Magnesium protoporphyrin monomethyl ester. S-Adenosyl-L-methionine + Magnesium protoporphyrin <=> S-Adenosyl-L-homocysteine + Magnesium protoporphyrin monomethyl ester (R04237, EC 2.1.1.11). Catalysed by magnesium-protoporphyrin O-methyltransferase: chlM (P9301_01881).
  Links NADPH + Magnesium protoporphyrin monomethyl ester and NADP+ + Divinylprotochlorophyllide. Magnesium protoporphyrin monomethyl ester + 3 NADPH + 3 H+ + 3 Oxygen <=> Divinylprotochlorophyllide + 3 NADP+ + 5 H2O (R10068, EC 1.14.13.81). Catalysed by magnesium-protoporphyrin IX monomethyl ester (oxidative) cyclase: pniL34 (P9301_10241).
  Protochlorophyllide <=> Chlorophyllide. Chlorophyllide + NADP+ <=> Protochlorophyllide + NADPH + H+ (R03845, EC 1.3.1.33). Catalysed by protochlorophyllide reductase: P9301_05681, P9301_06611, P9301_15491.
  Chlorophyllide <=> Chlorophyll a. Chlorophyllide + Phytyl diphosphate <=> Chlorophyll a + Diphosphate (R06284, EC 2.5.1.62). Catalysed by chlorophyll/bacteriochlorophyll a synthase: chlG (P9301_04521).
  Protochlorophyllide <=> Chlorophyllide. Chlorophyllide + Oxidized ferredoxin + 2 ADP + 2 Orthophosphate <=> Protochlorophyllide + Reduced ferredoxin + 2 ATP + 2 H2O (R06282, EC 1.3.7.7). Catalysed by light-independent protochlorophyllide reductase subunit L: chlL (P9301_05691); light-independent protochlorophyllide reductase subunit N: chlN (P9301_05711); light-independent protochlorophyllide reductase subunit B: chlB (P9301_05701).
  Heme <=> Heme O. Heme + H2O + trans,trans-Farnesyl diphosphate <=> Heme O + Diphosphate (R07411, EC 2.5.1.141). Catalysed by heme o synthase: cyoE (P9301_04721).
  Heme O <=> Heme A. Heme O + H2O + 2 Acceptor <=> Heme A + 2 Reduced acceptor (R07412, EC 1.17.99.9). Catalysed by heme a synthase: ctaA (P9301_04711).
  Heme <=> Biliverdin. Heme + 6 Reduced ferredoxin + 3 Oxygen + 6 H+ <=> Biliverdin + Fe2+ + CO + 6 Oxidized ferredoxin + 3 H2O (R11579, EC 1.14.15.20). Catalysed by heme oxygenase (biliverdin-producing, ferredoxin): ho1 (P9301_17861).
  Hydroxyproline <=> L-1-Pyrroline-3-hydroxy-5-carboxylate. Hydroxyproline + NAD+ <=> L-1-Pyrroline-3-hydroxy-5-carboxylate + NADH + H+ (R03291, EC 1.5.1.2). Catalysed by pyrroline-5-carboxylate reductase: proC.
  Hydroxyproline <=> L-1-Pyrroline-3-hydroxy-5-carboxylate. Hydroxyproline + NADP+ <=> L-1-Pyrroline-3-hydroxy-5-carboxylate + NADPH + H+ (R03293, EC 1.5.1.2). Catalysed by pyrroline-5-carboxylate reductase: proC.
  alpha-D-Ribose 1-phosphate <=> D-Ribose 5-phosphate (R01057, EC 5.4.2.2). Catalysed by phosphoglucomutase: pgm.
  UMP <=> UTP. UTP + H2O <=> UMP + Diphosphate (R00662, EC 3.6.1.-). Catalysed by nucleoside triphosphate pyrophosphatase: maf.
  UMP <=> Uridine. UMP + H2O <=> Uridine + Orthophosphate (R00963, EC 3.1.3.5). Catalysed by 5'/3'-nucleotidase: surE.
  UMP <=> Uracil. UMP + Diphosphate <=> Uracil + 5-Phospho-alpha-D-ribose 1-diphosphate (R00966, EC 2.4.2.9). Catalysed by uracil phosphoribosyltransferase: upp (P9301_08361); pyrimidine operon attenuation protein / uracil phosphoribosyltransferase: pyrR (P9301_16231).
  UMP <=> Uridine. UTP + Uridine <=> UDP + UMP (R00967). Catalysed by uridine kinase: P9301_10701.
  UMP <=> Uridine. GTP + Uridine <=> GDP + UMP (R00968, EC 2.7.1.48). Catalysed by uridine kinase: P9301_10701.
  UMP <=> Uridine. ITP + Uridine <=> IDP + UMP (R00970). Catalysed by uridine kinase: P9301_10701.
  UMP <=> Uridine. dGTP + Uridine <=> dGDP + UMP (R01880). Catalysed by uridine kinase: P9301_10701.
  UMP <=> Uridine. dTTP + Uridine <=> dTDP + UMP (R02097). Catalysed by uridine kinase: P9301_10701.
  UMP <=> Uridine. dCTP + Uridine <=> dCDP + UMP (R02327). Catalysed by uridine kinase: P9301_10701.
  UMP <=> Uridine. dUTP + Uridine <=> dUDP + UMP (R02332). Catalysed by uridine kinase: P9301_10701.
  Thiamin diphosphate <=> Thiamin monophosphate. Thiamin diphosphate + H2O <=> Thiamin monophosphate + Orthophosphate (R00615, EC 3.6.1.-). Catalysed by ribosome biogenesis GTPase / thiamine phosphate phosphatase: P9301_00181.
  Thiamin diphosphate <=> Thiamin triphosphate. Thiamin diphosphate + ADP <=> Thiamin triphosphate + AMP (R11319, EC 2.7.4.3). Catalysed by adenylate kinase: adk.
  Inositol 1-phosphate <=> myo-Inositol. Inositol 1-phosphate + H2O <=> myo-Inositol + Orthophosphate (R01185, EC 3.1.3.25). Catalysed by myo-inositol-1(or 4)-monophosphatase: P9301_01111, suhB.
  2-Polyprenyl-6-methoxyphenol <=> 2-Polyprenyl-6-methoxy-1,4-benzoquinone. 2-Polyprenyl-6-methoxyphenol + Oxygen <=> 2-Polyprenyl-6-methoxy-1,4-benzoquinone + H2O (R08773, EC 1.14.13.-). Catalysed by 2-octaprenyl-6-methoxyphenol hydroxylase: ubiH.
  meso-2,6-Diaminoheptanedioate <=> UDP-N-acetylmuramoyl-L-alanyl-gamma-D-glutamyl-meso-2,6-diaminopimelate. ATP + UDP-N-acetylmuramoyl-L-alanyl-D-glutamate + meso-2,6-Diaminoheptanedioate <=> ADP + Orthophosphate + UDP-N-acetylmuramoyl-L-alanyl-gamma-D-glutamyl-meso-2,6-diaminopimelate (R02788, EC 6.3.2.13). Catalysed by UDP-N-acetylmuramoyl-L-alanyl-D-glutamate--2,6-diaminopimelate ligase: murE (P9301_04321).
  UDP-N-acetylmuramoyl-L-alanyl-gamma-D-glutamyl-meso-2,6-diaminopimelate <=> UDP-N-acetylmuramoyl-L-alanyl-D-glutamyl-6-carboxy-L-lysyl-D-alanyl-D-alanine. ATP + UDP-N-acetylmuramoyl-L-alanyl-gamma-D-glutamyl-meso-2,6-diaminopimelate + D-Alanyl-D-alanine <=> ADP + Orthophosphate + UDP-N-acetylmuramoyl-L-alanyl-D-glutamyl-6-carboxy-L-lysyl-D-alanyl-D-alanine (R04617, EC 6.3.2.10). Catalysed by UDP-N-acetylmuramoyl-tripeptide--D-alanyl-D-alanine ligase: murF (P9301_06361).
  UDP-N-acetylmuramoyl-L-alanyl-D-glutamyl-6-carboxy-L-lysyl-D-alanyl-D-alanine <=> Undecaprenyl-diphospho-N-acetylmuramoyl-L-alanyl-D-glutamyl-meso-2,6-diaminopimeloyl-D-alanyl-D-alanine. UDP-N-acetylmuramoyl-L-alanyl-D-glutamyl-6-carboxy-L-lysyl-D-alanyl-D-alanine + di-trans,poly-cis-Undecaprenyl phosphate <=> UMP + Undecaprenyl-diphospho-N-acetylmuramoyl-L-alanyl-D-glutamyl-meso-2,6-diaminopimeloyl-D-alanyl-D-alanine (R05630, EC 2.7.8.13). Catalysed by phospho-N-acetylmuramoyl-pentapeptide-transferase: mraY (P9301_19001).
  Undecaprenyl-diphospho-N-acetylmuramoyl-L-alanyl-D-glutamyl-meso-2,6-diaminopimeloyl-D-alanyl-D-alanine <=> Undecaprenyl-diphospho-N-acetylmuramoyl-(N-acetylglucosamine)-L-alanyl-D-glutamyl-meso-2,6-diaminopimeloyl-D-alanyl-D-alanine. Undecaprenyl-diphospho-N-acetylmuramoyl-L-alanyl-D-glutamyl-meso-2,6-diaminopimeloyl-D-alanyl-D-alanine + UDP-N-acetyl-alpha-D-glucosamine <=> Undecaprenyl-diphospho-N-acetylmuramoyl-(N-acetylglucosamine)-L-alanyl-D-glutamyl-meso-2,6-diaminopimeloyl-D-alanyl-D-alanine + UDP (R05032, EC 2.4.1.227). Catalysed by UDP-N-acetylglucosamine--N-acetylmuramyl-(pentapeptide) pyrophosphoryl-undecaprenol N-acetylglucosamine transferase: murG (P9301_02171).
  Sucrose <=> D-Glucose 1-phosphate. Sucrose + Orthophosphate <=> D-Fructose + D-Glucose 1-phosphate (R00803, EC 2.4.1.7). Catalysed by sucrose phosphorylase: P9301_08951.
  D-Glucuronolactone <=> D-Glucarate. D-Glucuronolactone + NAD+ + 2 H2O <=> D-Glucarate + NADH + H+ (R02957, EC 1.2.1.3). Catalysed by aldehyde dehydrogenase (NAD+): P9301_03581.
  5-Dehydro-4-deoxy-D-glucarate <=> 2-Hydroxy-3-oxopropanoate. 5-Dehydro-4-deoxy-D-glucarate <=> Pyruvate + 2-Hydroxy-3-oxopropanoate (R02754, EC 4.1.2.20). Catalysed by 2-dehydro-3-deoxyglucarate aldolase: P9301_14021.
  O-Succinyl-L-homoserine <=> 2-Oxobutanoate. O-Succinyl-L-homoserine + H2O <=> 2-Oxobutanoate + Succinate + Ammonia (R00999, EC 2.5.1.48). Catalysed by cystathionine gamma-synthase: P9301_04271.
  O-Succinyl-L-homoserine <=> L-Homocysteine. O-Succinyl-L-homoserine + Hydrogen sulfide <=> L-Homocysteine + Succinate (R01288, EC 2.5.1.48). Catalysed by cystathionine gamma-synthase: P9301_04271.
  Indole-3-acetaldehyde <=> Indole-3-acetate. Indole-3-acetaldehyde + NAD+ + H2O <=> Indole-3-acetate + NADH + H+ (R02678, EC 1.2.1.3). Catalysed by aldehyde dehydrogenase (NAD+): P9301_03581.
  3-Indoleacetonitrile <=> Indole-3-acetate. 3-Indoleacetonitrile + 2 H2O <=> Indole-3-acetate + Ammonia (R03093, EC 3.5.5.1). Catalysed by nitrilase: P9301_13131.
  Nicotinate D-ribonucleotide <=> Nicotinate D-ribonucleoside. Nicotinate D-ribonucleotide + H2O <=> Nicotinate D-ribonucleoside + Orthophosphate (R03346, EC 3.1.3.5). Catalysed by 5'/3'-nucleotidase: surE.
  NAD+ <=> NADP+. ATP + NAD+ <=> ADP + NADP+ (R00104, EC 2.7.1.23). Catalysed by NAD+ kinase: P9301_01761, P9301_14541.
  NAD+ <=> NADP+. NADPH + NAD+ + H+ <=> NADP+ + NADH + H+ (R13176, EC 7.1.1.1). Catalysed by proton-translocating NAD(P)+ transhydrogenase subunit alpha: pntA-2 (P9301_13361), pntA (P9301_13371); proton-translocating NAD(P)+ transhydrogenase subunit beta: pntB (P9301_13351).
  dGDP <=> dGTP. dGTP + Pyruvate <=> dGDP + Phosphoenolpyruvate (R01858, EC 2.7.1.40). Catalysed by pyruvate kinase: pykF.
  dGDP <=> dGMP. ATP + dGMP <=> ADP + dGDP (R02090, EC 2.7.4.8). Catalysed by guanylate kinase: gmk.
  dCDP <=> dCMP. ATP + dCMP <=> ADP + dCDP (R01665, EC 2.7.4.25). Catalysed by pantoate ligase / CMP/dCMP kinase: cmk.
  2-(alpha-D-Mannosyl)-3-phosphoglycerate <=> 2-O-(alpha-D-Mannosyl)-D-glycerate. 2-(alpha-D-Mannosyl)-3-phosphoglycerate + H2O <=> 2-O-(alpha-D-Mannosyl)-D-glycerate + Orthophosphate (R05790, EC 3.1.3.70). Catalysed by mannosyl-3-phosphoglycerate phosphatase: P9301_08961.
  L-Alanine <=> D-Alanine (R00401, EC 5.1.1.1). Catalysed by alanine racemase: alr (P9301_17191).
